2-oxoisovalerate decarboxylation to isobutanoyl-CoA in an organism or community that the file does not name
Subsystem of filtered-Reactions.tbl (DriesClose/Validation-PaRMMoSaHN), a genome-scale metabolic model of an organism or community that the file does not name. It holds 21 reactions and 5 genes.

reaction | equation | compartment | EC | gene rule | PMID
pyruvate:NAD+ 2-oxidoreductase (CoA-acetylating) | Pyruvate + NAD + CoA → CO2 + NADH + Acetyl-CoA | cytosol | 1.8.1.4, 1.6.4.3 | (MAHDIM_00660 and MAHDIM_00665) or MAHDIM_00650 or MAHDIM_00655 or MAHDIM_11785 | -
glycine synthase | NAD + Glycine + Tetrahydrofolate → CO2 + NADH + NH3 + 5-10-Methylenetetrahydrofolate | cytosol | 1.8.1.4, 1.6.4.3 | MAHDIM_00650 or MAHDIM_11785 | -
Dihydrolipoamide:NAD+ oxidoreductase | NAD + Dihydrolipoamide ⇌ H+ + NADH + Lipoamide | cytosol | 1.8.1.4, 1.6.4.3 | MAHDIM_00650 or MAHDIM_11785 | -
3-methyl-2-oxobutanoate:[dihydrolipoyllysine-residue (2-methylpropanoyl)transferase] lipoyllysine 2-oxidoreductase (decarboxylating, acceptor-2-methylpropanoylating) | H+ + 3-Methyl-2-oxobutanoate + Lipoamide → CO2 + S-(2-Methylpropionyl)-dihydrolipoamide | cytosol | 1.2.4.4, 1.2.4.3 | MAHDIM_00660 and MAHDIM_00665 | -
2-methylpropanoyl-CoA:enzyme N6-(dihydrolipoyl)lysine S-(2-methylpropanoyl)transferase | Isobutyryl-CoA + Dihydrolipoamide ⇌ CoA + S-(2-Methylpropionyl)-dihydrolipoamide | cytosol | 2.3.1.168 | MAHDIM_00655 | -
rxn07431 | Lipoamide + 2-Methyl-1-hydroxypropyl-TPP ⇌ TPP + S-(2-Methylpropionyl)-dihydrolipoamide | cytosol | 1.2.4.4, 1.2.4.3 | MAHDIM_00660 and MAHDIM_00665 | -
rxn07430 | H+ + TPP + 3-Methyl-2-oxobutanoate → CO2 + 2-Methyl-1-hydroxypropyl-TPP | cytosol | 1.2.4.4, 1.2.4.3 | MAHDIM_00660 and MAHDIM_00665 | -
rxn07432 | H+ + TPP + 4MOP → CO2 + 3-Methyl-1-hydroxybutyl-TPP | cytosol | 1.2.4.4, 1.2.4.3 | MAHDIM_00660 and MAHDIM_00665 | -
rxn07433 | Lipoamide + 3-Methyl-1-hydroxybutyl-TPP ⇌ TPP + S-(3-Methylbutanoyl)-dihydrolipoamide-E | cytosol | 1.2.4.4, 1.2.4.3 | MAHDIM_00660 and MAHDIM_00665 | -
rxn07434 | H+ + TPP + 3MOP → CO2 + 2-Methyl-1-hydroxybutyl-TPP | cytosol | 1.2.4.4, 1.2.4.3 | MAHDIM_00660 and MAHDIM_00665 | -
rxn07435 | Lipoamide + 2-Methyl-1-hydroxybutyl-TPP ⇌ TPP + S-(2-Methylbutanoyl)-dihydrolipoamide-E | cytosol | 1.2.4.4, 1.2.4.3 | MAHDIM_00660 and MAHDIM_00665 | -
(S)-2-methylbutanoyl-CoA:enzyme N6-(dihydrolipoyl)lysine S-(2-methylbutanoyl)transferase | Dihydrolipoamide + 2-Methylbutyryl-CoA ⇌ CoA + S-(2-Methylbutanoyl)-dihydrolipoamide-E | cytosol | 2.3.1.168 | MAHDIM_00655 | -
3-methylbutanoyl-CoA:enzyme N6-(dihydrolipoyl)lysine S-(3-methylbutanoyl)transferase | Isovaleryl-CoA + Dihydrolipoamide ⇌ CoA + S-(3-Methylbutanoyl)-dihydrolipoamide-E | cytosol | 2.3.1.168 | MAHDIM_00655 | -
4-methyl-2-oxopentanoate:[dihydrolipoyllysine-residue (2-methylpropanoyl)transferase] lipoyllysine 2-oxidoreductase (decarboxylating, acceptor-2-methylpropanoylating) | H+ + 4MOP + Lipoamide → CO2 + S-(3-Methylbutanoyl)-dihydrolipoamide-E | cytosol | 1.2.4.4, 1.2.4.3 | MAHDIM_00660 and MAHDIM_00665 | -
(S)-3-Methyl-2-oxopentanoate:[dihydrolipoyllysine-residue (2-methylpropanoyl)transferase] lipoyllysine 2-oxidoreductase (decarboxylating, acceptor-2-methylpropanoylating) | H+ + Lipoamide + 3MOP → CO2 + S-(2-Methylbutanoyl)-dihydrolipoamide-E | cytosol | 1.2.4.4, 1.2.4.3 | MAHDIM_00660 and MAHDIM_00665 | -
2-oxoadipate dehydrogenase complex | H+ + NAD + CoA + 2-Oxoadipate → CO2 + NADH + Glutaryl-CoA | cytosol | 1.8.1.4, 1.6.4.3 | MAHDIM_00650 or MAHDIM_00655 or MAHDIM_11785 | -
branched chain alpha-keto acid dehydrogenase E2 subunit (din3) | Dihydrolipoamide + 2-Methylbutyryl-CoA ⇌ CoA + S-(2-Methylbutanoyl)-dihydrolipoamide | cytosol | 2.3.1.168 | MAHDIM_00655 | -
branched chain alpha-keto acid dehydrogenase E2 subunit (din3) | Isovaleryl-CoA + Dihydrolipoamide ⇌ CoA + S-(3-Methylbutanoyl)-dihydrolipoamide | cytosol | 2.3.1.168 | MAHDIM_00655 | -
dihydrolipoylprotein:NAD+ oxidoreductase | NAD + Dihydrolipolprotein ⇌ H+ + NADH + Lipoylprotein | cytosol | 1.8.1.4, 1.6.4.3 | MAHDIM_00650 or MAHDIM_11785 | -
2-Oxoglutarate dehydrogenase complex | NAD + 2-Oxoglutarate + CoA → CO2 + NADH + Succinyl-CoA | cytosol | 1.8.1.4, 1.6.4.3 | MAHDIM_00650 or MAHDIM_00655 or MAHDIM_11785 | -
enzyme N6-(dihydrolipoyl)lysine:NAD+ oxidoreductase | NAD + Dihydrolipoamide-E ⇌ H+ + NADH + Enzyme N6-(lipoyl)lysine | cytosol | 1.8.1.4, 1.6.4.3 | MAHDIM_00650 or MAHDIM_11785 | -

Genes: MAHDIM_00660, MAHDIM_00665, MAHDIM_00650, MAHDIM_00655, MAHDIM_11785